Steroid biosynthesis in an organism or community that the file does not name
Subsystem of Genome-scale metabolic model of Lipomyces starkeyi (LabFisUFV/lista-GEM), a genome-scale metabolic model of an organism or community that the file does not name. It holds 31 reactions and 18 genes.

- oleoyl-CoA + episterol <-> CoA + episteryl oleate in the endoplasmic reticulum membrane. acyl-CoA:sterol acyltransferase (oleoyl-CoA:episterol), ER membrane (EC 2.3.1.26), encoded by ODQ70416.1 or ODQ75508.1. Included by getModelFromHomology
- oleoyl-CoA + ergosterol <-> CoA + ergosteryl oleate in the endoplasmic reticulum membrane. acyl-CoA:sterol acyltransferase (oleoyl-CoA:ergosterol), ER membrane (EC 2.3.1.26), encoded by ODQ70416.1 or ODQ75508.1. MetaNetX MNXR119161. Included by getModelFromHomology
- oleoyl-CoA + fecosterol <-> CoA + fecosteryl oleate in the endoplasmic reticulum membrane. acyl-CoA:sterol acyltransferase (oleoyl-CoA:fecosterol), ER membrane (EC 2.3.1.26), encoded by ODQ70416.1 or ODQ75508.1. Included by getModelFromHomology
- oleoyl-CoA + lanosterol <-> CoA + lanosteryl oleate in the endoplasmic reticulum membrane. acyl-CoA:sterol acyltransferase (oleoyl-CoA:lanosterol), ER membrane (EC 2.3.1.26), encoded by ODQ70416.1 or ODQ75508.1. MetaNetX MNXR119159. Included by getModelFromHomology
- oleoyl-CoA + zymosterol <-> CoA + zymosteryl oleate in the endoplasmic reticulum membrane. acyl-CoA:sterol acyltransferase (oleoyl-CoA:zymosterol), ER membrane (EC 2.3.1.26), encoded by ODQ70416.1 or ODQ75508.1. Included by getModelFromHomology
- palmitoleoyl-CoA(4-) + episterol <-> CoA + episteryl palmitoleate in the endoplasmic reticulum membrane. acyl-CoA:sterol acyltransferase (palmitoleoyl-CoA:episterol), ER membrane (EC 2.3.1.26), encoded by ODQ70416.1 or ODQ75508.1. Included by getModelFromHomology
- palmitoleoyl-CoA(4-) + ergosterol <-> CoA + ergosteryl palmitoleate in the endoplasmic reticulum membrane. acyl-CoA:sterol acyltransferase (palmitoleoyl-CoA:ergosterol), ER membrane (EC 2.3.1.26), encoded by ODQ70416.1 or ODQ75508.1. Included by getModelFromHomology
- palmitoleoyl-CoA(4-) + fecosterol <-> CoA + fecosteryl palmitoleate in the endoplasmic reticulum membrane. acyl-CoA:sterol acyltransferase (palmitoleoyl-CoA:fecosterol), ER membrane (EC 2.3.1.26), encoded by ODQ70416.1 or ODQ75508.1. Included by getModelFromHomology
- palmitoleoyl-CoA(4-) + lanosterol <-> CoA + lanosteryl palmitoleate in the endoplasmic reticulum membrane. acyl-CoA:sterol acyltransferase (palmitoleoyl-CoA:lanosterol), ER membrane (EC 2.3.1.26), encoded by ODQ70416.1 or ODQ75508.1. Included by getModelFromHomology
- palmitoleoyl-CoA(4-) + zymosterol <-> CoA + zymosteryl palmitoleate in the endoplasmic reticulum membrane. acyl-CoA:sterol acyltransferase (palmitoleoyl-CoA:zymosterol), ER membrane (EC 2.3.1.26), encoded by ODQ70416.1 or ODQ75508.1. Included by getModelFromHomology
- ergosta-5,7,22,24(28)-tetraen-3beta-ol + H+ + NADPH -> ergosterol + NADP(+) in the endoplasmic reticulum. C-s24 sterol reductase (EC 1.3.1.71), encoded by ODQ69265.1. Rhea 18501; KEGG R05641; MetaNetX MNXR96407. Included by getModelFromHomology
- (S)-2,3-epoxysqualene -> lanosterol in the cytoplasm. lanosterol synthase (EC 5.4.99.7), encoded by ODQ73786.1. Rhea 14621; KEGG R03199; MetaNetX MNXR101117, MNXR124219. Included by getModelFromHomology
- 2 H+ + lanosterol + 3 NADPH + 3 oxygen -> 4,4-dimethyl-5alpha-cholesta-8,14,24-trien-3beta-ol + formate + 4 H2O + 3 NADP(+) in the cytoplasm. cytochrome P450 lanosterol 14-alpha-demethylase (NADP) (EC 1.14.13.70, 1.6.2.4), encoded by ODQ71221.1 and ODQ74566.1. Rhea 25286; KEGG R05640; MetaNetX MNXR109729, MNXR124240. Included by getModelFromHomology
- 4,4-dimethyl-5alpha-cholesta-8,14,24-trien-3beta-ol + H+ + NADPH -> 14-demethyllanosterol + NADP(+) in the cytoplasm. C-14 sterol reductase (EC 1.3.1.70), encoded by ODQ75451.1. Rhea 18561; KEGG R05639; MetaNetX MNXR109728, MNXR124241. Included by getModelFromHomology
- 14-demethyllanosterol + 3 H+ + 3 NADPH + 3 oxygen -> 4beta-methylzymosterol-4alpha-carboxylic acid + 4 H2O + 3 NADP(+) in the cytoplasm. C-4 sterol methyl oxidase (4,4-dimethylzymosterol) (EC 1.14.13.72), encoded by ODQ72570.1. Rhea 33443; KEGG R07509; MetaNetX MNXR126638, MNXR139542. Included by getModelFromHomology
- 4beta-methylzymosterol-4alpha-carboxylic acid + NAD -> 3-dehydro-4-methylzymosterol + CO2 + H+ + NADH in the cytoplasm. C-3 sterol dehydrogenase (4-methylzymosterol) (EC 1.1.1.170), encoded by ODQ70337.1. Rhea 47160; MetaNetX MNXR128630. Included by getModelFromHomology
- 3-dehydro-4-methylzymosterol + H+ + NADPH -> 4alpha-methylzymosterol + NADP(+) in the cytoplasm. C-3 sterol keto reductase (4-methylzymosterol) (EC 1.1.1.270), encoded by ODQ69384.1 or ODQ71715.1. Rhea 36379; KEGG R07495; MetaNetX MNXR111123, MNXR123714. Included by getModelFromHomology
- 4alpha-methylzymosterol + H+ + NADPH + oxygen -> H2O + NADP(+) + zymosterol intermediate 1a in the cytoplasm. C-4 methyl sterol oxidase (EC 1.14.13.72), encoded by ODQ72570.1. Rhea 46472; MetaNetX MNXR128521. Included by getModelFromHomology
- NADP(+) + zymosterol intermediate 1c -> CO2 + H+ + NADPH + zymosterol intermediate 2 in the cytoplasm. C-3 sterol dehydrogenase (EC 1.1.1.170), encoded by ODQ70337.1. Included by getModelFromHomology
- H+ + NADPH + zymosterol intermediate 2 -> NADP(+) + zymosterol in the cytoplasm. C-3 sterol keto reductase (zymosterol) (EC 1.1.1.270), encoded by ODQ69384.1 or ODQ71715.1. Rhea 33459; MetaNetX MNXR123719. Included by getModelFromHomology
- S-adenosyl-L-methionine + zymosterol -> fecosterol + H+ + S-adenosyl-L-homocysteine in the cytoplasm. S-adenosyl-methionine delta-24-sterol-c-methyltransferase (EC 2.1.1.41), encoded by ODQ71924.1. Rhea 21128; KEGG R04427; MetaNetX MNXR104270. Included by getModelFromHomology
- fecosterol -> episterol in the cytoplasm. C-8 sterol isomerase (EC 5.-.-.-), encoded by ODQ70443.1. Rhea 33435; KEGG R07497; MetaNetX MNXR96432. Included by getModelFromHomology
- episterol + H+ + NADPH + oxygen -> ergosta-5,7,24(28)-trien-3beta-ol + 2 H2O + NADP(+) in the cytoplasm. C-5 sterol desaturase (EC 1.14.19.20), encoded by ODQ71101.1. Rhea 33463; MetaNetX MNXR126641, MNXR137205. Included by getModelFromHomology
- ergosta-5,7,24(28)-trien-3beta-ol + H+ + NADPH + oxygen -> ergosta-5,7,22,24(28)-tetraen-3beta-ol + 2 H2O + NADP(+) in the cytoplasm. C-22 sterol desaturase (NADP) (EC 1.14.19.41), encoded by ODQ76372.1. Rhea 33467; KEGG R07506; MetaNetX MNXR111127, MNXR123636. Included by getModelFromHomology
- H+ + NADPH + oxygen + zymosterol intermediate 1a -> 2 H2O + NADP(+) + zymosterol intermediate 1b in the cytoplasm. C-4 methyl sterol oxidase (EC 1.14.13.72), encoded by ODQ72570.1. Rhea 46476; MetaNetX MNXR128522. Included by getModelFromHomology
- H+ + NADPH + oxygen + zymosterol intermediate 1b -> H2O + NADP(+) + zymosterol intermediate 1c in the cytoplasm. C-4 methyl sterol oxidase (EC 1.14.13.72), encoded by ODQ72570.1. Included by getModelFromHomology
- H+ + NADH + oxygen + squalene -> (S)-2,3-epoxysqualene + H2O + NAD in the endoplasmic reticulum. squalene epoxidase (NAD) (EC 1.14.14.17), encoded by ODQ70861.1. MetaNetX MNXR104528. Included by getModelFromHomology
- H+ + NADPH + oxygen + squalene -> (S)-2,3-epoxysqualene + H2O + NADP(+) in the endoplasmic reticulum. squalene epoxidase (NADP) (EC 1.14.14.17), encoded by ODQ70861.1. KEGG R02874; MetaNetX MNXR104447. Included by getModelFromHomology
- 2 farnesyl diphosphate + H+ + NADPH -> 2 diphosphate + NADP(+) + squalene in the cytoplasm. squalene synthase (EC 2.5.1.21), encoded by ODQ75776.1. Rhea 32295; KEGG R06223; MetaNetX MNXR104529. Included by getModelFromHomology
- ergosteryl palmitoleate + H2O -> ergosterol + H+ + palmitoleate in the lipid particle. ergosteryl ester hydrolase (16:1), lipid particle (EC 3.1.1.13), encoded by ODQ74851.1. Included by getModelFromHomology
- H2O + ergosteryl oleate -> ergosterol + H+ + oleate in the lipid particle. ergosteryl ester hydrolase (18:1), lipid particle (EC 3.1.1.13), encoded by ODQ74851.1. MetaNetX MNXR119162. Included by getModelFromHomology